One subsystem of Saccharomyces cerevisiae-O-971.6200882588859 (SandraCastilloPriego/CarveFungi), a genome-scale metabolic model of Saccharomyces cerevisiae: 4 reactions and 5 genes.
The model file names no subsystems; reactions are grouped by the subsystem or pathway that their identifiers have in BiGG, VMH, KEGG or MetaCyc, so a group may be only a fragment of its pathway.

1. 4-Hydroxyphenylacetaldehyde:NADP+ oxidoreductase (1.2.1.5)
   (4-hydroxyphenyl)acetaldehyde + H2O + NADP(3-) -> (4-hydroxyphenyl)acetate + 2 H+ + NADPH(4-)  (cytosol)
   Genes: NP_013892.1 or NP_015264.1 or NP_013893.1

2. 4-Hydroxyphenylacetaldehyde:NADP+ oxidoreductase (1.2.1.5)
   (4-hydroxyphenyl)acetaldehyde + H2O + NADP(3-) -> (4-hydroxyphenyl)acetate + 2 H+ + NADPH(4-)  (mitochondrion)
   Genes: NP_015019.1 or NP_010996.2

3. 4-Hydroxyphenylacetaldehyde:NAD+ oxidoreductase (1.2.1.5|1.2.1.29|1.2.1.53)
   (4-hydroxyphenyl)acetaldehyde + H2O + NAD(1-) -> (4-hydroxyphenyl)acetate + 2 H+ + NADH(2-)  (cytosol)
   Genes: NP_013892.1 or NP_015264.1 or NP_013893.1

4. 4-Hydroxyphenylacetaldehyde:NAD+ oxidoreductase (1.2.1.5|1.2.1.29|1.2.1.53)
   (4-hydroxyphenyl)acetaldehyde + H2O + NAD(1-) -> (4-hydroxyphenyl)acetate + 2 H+ + NADH(2-)  (mitochondrion)
   Genes: NP_015019.1 or NP_010996.2

Subsystem: Tyrosine metabolism